Pathway: Mismatch repair - Wolbachia endosymbiont of Drosophila aff. chauvacae BK-2020
KEGG pathway wedc03430
Organism: Wolbachia endosymbiont of Drosophila aff. chauvacae BK-2020 (Prokaryotes > Bacteria > Alphaproteobacteria > Wolbachia)
Derived from the reference map by orthology, which does not show that the pathway is active here.
Class: Genetic Information Processing > Replication and repair

[Genes]
mutS (R0F62_06430): DNA mismatch repair protein MutS [K03555]
mutL (R0F62_00890): DNA mismatch repair endonuclease MutL [K03572]
R0F62_02645: UvrD-helicase domain-containing protein [K03657; EC 5.6.2.4]
recJ (R0F62_04420): single-stranded-DNA-specific exonuclease RecJ [K07462; EC 3.1.-.-]
ssb (R0F62_03570): single-stranded DNA-binding protein [K03111]
dnaE (R0F62_03550): DNA polymerase III subunit alpha [K02337; EC 2.7.7.7]
dnaN (R0F62_02085): DNA polymerase III subunit beta [K02338; EC 2.7.7.7]
dnaX (R0F62_02110): DNA polymerase III subunit gamma/tau [K02343; EC 2.7.7.7]
holA (R0F62_04740): DNA polymerase III subunit delta [K02340; EC 2.7.7.7]
R0F62_03375: DNA polymerase III subunit delta' [K02341; EC 2.7.7.7]
dnaQ (R0F62_00320): DNA polymerase III subunit epsilon [K02342; EC 2.7.7.7]
ligA (R0F62_03560): NAD-dependent DNA ligase LigA [K01972; EC 6.5.1.2]
